One subsystem of 717960.3 (emmamglass/PATHGENN), a genome-scale metabolic model of Faecalitalea cylindroides T2-87: 10 reactions and 27 genes.
The model file names no subsystems; reactions are grouped by the subsystem or pathway that their identifiers have in BiGG, VMH, KEGG or MetaCyc, so a group may be only a fragment of its pathway.
The model names genes by KEGG entries, such as too:C7K38_02075. These are probably homologs, not this organism's own genes.

1. Protein-N(pai)-phosphohistidine:sugar N(pai)-phosphotransferase, EC 2.7.1.69
   beta-D-Mannose + Protein N-pros-phosphohistidine <=> D-mannose-6-phosphate + Protein histidine  (cytosol)
   Genes: too:C7K38_02075 or lkl:DKL58_01355 or lpk:LACPI_1487 or cpas:Clopa_3922 or bcl:ABC4073 or euc:EC1_20920 or orb:IPMB12_07655 or fro:AALO17_26250 or erb:A4V01_19415 or lzh:D1B17_12095 or caer:CSV91_08545 or slq:M495_21515 or euc:EC1_00880

2. D-mannose-6-phosphate aldose-ketose-isomerase, EC 5.3.1.8
   D-mannose-6-phosphate <=> 6-O-phosphonato-beta-D-fructofuranose  (cytosol)
   Genes: euc:EC1_16450 or obt:OPIT5_14900 or euc:EC1_15910

3. Diphosphate:Beta-D-Fructose-6-Phosphate 1-Phosphotransferase, EC 2.7.1.90
   PPi + 6-O-phosphonato-beta-D-fructofuranose <=> Phosphate + H+ + 1,6-di-O-phosphonato-beta-D-fructofuranose  (cytosol)
   Genes: euc:EC1_05580

4. D-Mannose 6-phosphate 1,6-phosphomutase, EC 5.4.2.8
   D-Mannose1-phosphate <=> D-mannose-6-phosphate  (cytosol)
   Genes: efq:DR75_2627 or lmf:LMOf2365_1901

5. Protein-N(pai)-phosphohistidine:sugar N(pai)-phosphotransferase, EC 2.7.1.69
   D-Fructose + Protein N-pros-phosphohistidine <=> D-fructose-1-phosphate + Protein histidine  (cytosol)
   Genes: ssa:SSA_0222 or erm:EYR00_02700

6. D-Fructose 1-phosphate D-glyceraldehyde-3-phosphate-lyase, EC 4.1.2.13
   D-fructose-1-phosphate <=> D-Glyceraldehyde + Glycerone-phosphate  (cytosol)
   Genes: aarg:Aargi30884_23850

7. Protein-N(pai)-phosphohistidine:sugar N(pai)-phosphotransferase, EC 2.7.1.69
   D-Mannitol + Protein N-pros-phosphohistidine <=> 1-O-phosphonato-D-mannitol + Protein histidine  (cytosol)
   Genes: euc:EC1_19350 or dat:HRM2_08670

8. rxn02313, EC 1.1.1.-
   L-Sorbose 1P + NADPH + H+ <=> D-mannitol-1-phosphate + NADP  (cytosol)
   Genes: euc:EC1_19370

9. D-Allose-6-Phosphate Aldose-Ketose-Isomerase, EC 5.3.1.-
   D-Allose 6-phosphate <=> Allulose 6-phosphate  (cytosol)
   Genes: euc:EC1_16730

10. Mannose-1-Phosphate Guanylyltransferase, EC 2.7.7.13
   D-Mannose1-phosphate + GTP => GDP-mannose + PPi  (cytosol)
   Genes: ful:C4N20_04100

Subsystem: Fructose and mannose metabolism